One subsystem of Aliivibrio_salmonicida_A_NWS_MAG_00012_testmultiplegenomes (TheMEMOLab/SalmonMicrobialGenomeAtlas_SMGA), a genome-scale metabolic model of Aliivibrio salmonicida: 15 reactions and 16 genes.

1. Isocitrate lyase, EC 4.1.3.1
   Isocitrate → glyoxylate + Succinate  (cytosol)
   Genes: Aliivibrio_salmonicida_A_NWS_MAG_00012__testmultiplegenomes.RAST.CDS.335

2. succinate dehydrogenase, EC 1.3.5.1
   FAD + Succinate ⇌ FADH2 + Fumarate  (cytosol)
   Genes: Aliivibrio_salmonicida_A_NWS_MAG_00012__testmultiplegenomes.RAST.CDS.2896 or Aliivibrio_salmonicida_A_NWS_MAG_00012__testmultiplegenomes.RAST.CDS.2895 or Aliivibrio_salmonicida_A_NWS_MAG_00012__testmultiplegenomes.RAST.CDS.1412 or Aliivibrio_salmonicida_A_NWS_MAG_00012__testmultiplegenomes.RAST.CDS.1411

3. fumarate reductase
   Fumarate + Menaquinol 8 → Menaquinone 8 + Succinate  (cytosol)
   Genes: Aliivibrio_salmonicida_A_NWS_MAG_00012__testmultiplegenomes.RAST.CDS.2895 and Aliivibrio_salmonicida_A_NWS_MAG_00012__testmultiplegenomes.RAST.CDS.2896 and Aliivibrio_salmonicida_A_NWS_MAG_00012__testmultiplegenomes.RAST.CDS.1411 and Aliivibrio_salmonicida_A_NWS_MAG_00012__testmultiplegenomes.RAST.CDS.1412

4. succinate dehydrogenase (irreversible)
   Ubiquinone-8 + Succinate → Fumarate + Ubiquinol-8  (cytosol)
   Genes: Aliivibrio_salmonicida_A_NWS_MAG_00012__testmultiplegenomes.RAST.CDS.1414 or (Aliivibrio_salmonicida_A_NWS_MAG_00012__testmultiplegenomes.RAST.CDS.1412 and Aliivibrio_salmonicida_A_NWS_MAG_00012__testmultiplegenomes.RAST.CDS.2896 and Aliivibrio_salmonicida_A_NWS_MAG_00012__testmultiplegenomes.RAST.CDS.2895 and Aliivibrio_salmonicida_A_NWS_MAG_00012__testmultiplegenomes.RAST.CDS.1411) or Aliivibrio_salmonicida_A_NWS_MAG_00012__testmultiplegenomes.RAST.CDS.2898 or Aliivibrio_salmonicida_A_NWS_MAG_00012__testmultiplegenomes.RAST.CDS.2897 or Aliivibrio_salmonicida_A_NWS_MAG_00012__testmultiplegenomes.RAST.CDS.1413

5. fumarate reductase, EC 1.3.99.1
   2-Demethylmenaquinol 8 + Fumarate → 2-Demethylmenaquinone 8 + Succinate  (cytosol)
   Genes: Aliivibrio_salmonicida_A_NWS_MAG_00012__testmultiplegenomes.RAST.CDS.2895 and Aliivibrio_salmonicida_A_NWS_MAG_00012__testmultiplegenomes.RAST.CDS.2896 and Aliivibrio_salmonicida_A_NWS_MAG_00012__testmultiplegenomes.RAST.CDS.1411 and Aliivibrio_salmonicida_A_NWS_MAG_00012__testmultiplegenomes.RAST.CDS.1412

6. succinyl-CoA synthetase (ADP-forming), EC 6.2.1.5
   ATP + CoA + Succinate ⇌ ADP + phosphate + Succinyl-CoA  (cytosol)
   Genes: Aliivibrio_salmonicida_A_NWS_MAG_00012__testmultiplegenomes.RAST.CDS.2901

7. succinyl-CoA:enzyme N6-(dihydrolipoyl)lysine S-succinyltransferase, irreversible
   dihydrolipoamide + Succinyl-CoA → S-Succinyldihydrolipoamide + CoA  (cytosol)
   Genes: Aliivibrio_salmonicida_A_NWS_MAG_00012__testmultiplegenomes.RAST.CDS.2900

8. 3-Carboxy-1-hydroxypropyl-ThPP:lipoamide
   3-Carboxy-1-hydroxypropyl-ThPP + lipoamide ⇌ S-Succinyldihydrolipoamide + Thiamine diphosphate  (cytosol)
   Genes: Aliivibrio_salmonicida_A_NWS_MAG_00012__testmultiplegenomes.RAST.CDS.2899

9. 2-oxoglutarate dehydrogenase
   2-Oxoglutarate + H+ + Thiamine diphosphate → 3-Carboxy-1-hydroxypropyl-ThPP + CO2  (cytosol)
   Genes: Aliivibrio_salmonicida_A_NWS_MAG_00012__testmultiplegenomes.RAST.CDS.2899

10. fumarate reductase
   Fumarate + Ubiquinol-8 → Ubiquinone-8 + Succinate  (cytosol)

11. Fumarase, EC 4.2.1.2
   Fumarate + H2O ⇌ L-malate  (cytosol)
   Genes: Aliivibrio_salmonicida_A_NWS_MAG_00012__testmultiplegenomes.RAST.CDS.2715

12. malic enzyme (NAD), EC 1.1.1.38, 1.1.1.39
   L-malate + NAD+ → CO2 + NADH + Pyruvate  (cytosol)
   Genes: Aliivibrio_salmonicida_A_NWS_MAG_00012__testmultiplegenomes.RAST.CDS.917

13. Oxaloacetate synthase, reversible
   Citrate + CoA + H+ ⇌ Acetyl-CoA + H2O + Oxaloacetate  (cytosol)
   Genes: Aliivibrio_salmonicida_A_NWS_MAG_00012__testmultiplegenomes.RAST.CDS.2894

14. phosphoenolpyruvate carboxykinase, EC 4.1.1.49
   ATP + Oxaloacetate → ADP + CO2 + Phosphoenolpyruvate  (cytosol)
   Genes: Aliivibrio_salmonicida_A_NWS_MAG_00012__testmultiplegenomes.RAST.CDS.2818

15. succinate dehyrdogenase
   FADH2 + Ubiquinone-8 ⇌ FAD + Ubiquinol-8  (cytosol)
   Genes: Aliivibrio_salmonicida_A_NWS_MAG_00012__testmultiplegenomes.RAST.CDS.2895 or Aliivibrio_salmonicida_A_NWS_MAG_00012__testmultiplegenomes.RAST.CDS.2896

Subsystem: Citric acid cycle